Arginine and proline metabolism in Latilactobacillus sakei subsp. sakei 23K
Subsystem of Lactobacillus sakei subsp. sakei 23K (Tjmoutinho/Lactobacillus), a genome-scale metabolic model of Latilactobacillus sakei subsp. sakei 23K. It holds 8 reactions and 7 genes.
The model file names no subsystems; reactions are grouped by the subsystem or pathway that their identifiers have in BiGG, VMH, KEGG or MetaCyc, so a group may be only a fragment of its pathway.

1. L-glutamate 5-semialdehyde dehydratase (spontaneous)
   L-Glutamate5-semialdehyde => H2O + H+ + 1-Pyrroline-5-carboxylate  (cytosol)

2. L-Proline:NADP+ 5-oxidoreductase, EC 1.5.1.2
   NADP + L-Proline <=> NADPH + 2 H+ + 1-Pyrroline-5-carboxylate  (cytosol)
   Genes: 314315_._12_._peg_._1557

3. L-Proline:NAD+ 5-oxidoreductase, EC 1.5.1.2
   NAD + L-Proline <=> NADH + 2 H+ + 1-Pyrroline-5-carboxylate  (cytosol)
   Genes: 314315_._12_._peg_._1557

4. L-Arginine iminohydrolase, EC 3.5.3.6
   H2O + L-Arginine => NH3 + Citrulline  (cytosol)
   Genes: 314315_._12_._peg_._363 or 314315_._12_._peg_._363

5. 4-Guanidinobutanoate amidinohydrolase, EC 3.5.3.7
   H2O + 4-Guanidinobutanoate <=> Urea + GABA  (cytosol)
   Genes: 314315_._12_._peg_._1180 or 314315_._12_._peg_._1181

6. N2-succinyl-L-arginine iminohydrolase (decarboxylating), EC 2.6.1.69, 3.5.3.23
   2 H2O + 2 H+ + N2-Succinyl-L-arginine => CO2 + 2 NH3 + N2-Succinyl-L-ornithine  (cytosol)
   Genes: 314315_._12_._peg_._363

7. Agmatine iminohydrolase, EC 3.5.3.12
   H2O + Agmatine => NH3 + N-Carbamoylputrescine  (cytosol)
   Genes: 314315_._12_._peg_._69 or 314315_._12_._peg_._71

8. Carbamoyl-phosphate:L-ornithine carbamoyltransferase, EC 2.1.3.3
   Ornithine + Carbamoylphosphate => Phosphate + H+ + Citrulline  (cytosol)
   Genes: 314315_._12_._peg_._364

Genes: 314315_._12_._peg_._363, 314315_._12_._peg_._1180, 314315_._12_._peg_._1181, 314315_._12_._peg_._1557, 314315_._12_._peg_._69, 314315_._12_._peg_._71, 314315_._12_._peg_._364